One subsystem of FNEB7-bin-3_model_KBase_model (celawson87/reverseEcology), a genome-scale metabolic model of an organism or community that the file does not name: 21 reactions and 16 genes.
The model file names no subsystems; reactions are grouped by the subsystem or pathway that their identifiers have in BiGG, VMH, KEGG or MetaCyc, so a group may be only a fragment of its pathway.

reaction | equation | compartment | EC | gene rule | PMID
Creatinine iminohydrolase | H2O + H+ + Creatinine <=> NH3 + N-Methylhydantoin | cytosol_0 | 3.5.4.1, 3.5.4.21 | FNEB7-bin-3.genome.CDS.7358 | -
gamma-glutamyl-gamma aminobutyric acid dehydrogenase | H2O + NADP + gamma-glutamyl-gamma-butyraldehyde => NADPH + 2 H+ + gamma-Glutamyl-GABA | cytosol_0 | 1.2.1.- | FNEB7-bin-3.genome.CDS.6122 | -
4-(Glutamylamino)butanoate amidohydrolase | H2O + gamma-Glutamyl-GABA <=> L-Glutamate + GABA | cytosol_0 | 3.5.1.94 | FNEB7-bin-3.genome.CDS.4803 | -
ATP:L-glutamate 5-phosphotransferase | ATP + L-Glutamate <=> ADP + L-Glutamyl 5-phosphate | cytosol_0 | 2.7.2.11 | FNEB7-bin-3.genome.CDS.4062 | -
L glutamate 5 semialdehyde NADP 5 oxidoreductase phosphorylating | NADPH + H+ + L-Glutamyl 5-phosphate => NADP + Phosphate + L-Glutamate5-semialdehyde | cytosol_0 | 1.2.1.41 | FNEB7-bin-3.genome.CDS.4063 | -
L-glutamate 5-semialdehyde dehydratase (spontaneous) | L-Glutamate5-semialdehyde => H2O + H+ + 1-Pyrroline-5-carboxylate | cytosol_0 | - | unknown gene | -
L-Proline:NADP+ 5-oxidoreductase | NADP + L-Proline <=> NADPH + 2 H+ + 1-Pyrroline-5-carboxylate | cytosol_0 | 1.5.1.2 | FNEB7-bin-3.genome.CDS.7283 | -
L-Proline:NAD+ 5-oxidoreductase | NAD + L-Proline <=> NADH + 2 H+ + 1-Pyrroline-5-carboxylate | cytosol_0 | 1.5.1.2 | FNEB7-bin-3.genome.CDS.7283 | -
L-Ornithine:2-oxo-acid aminotransferase | 2-Oxoglutarate + Ornithine <=> L-Glutamate + L-Glutamate5-semialdehyde | cytosol_0 | 2.6.1.13 | FNEB7-bin-3.genome.CDS.5724 | -
Acetyl-CoA:L-glutamate N-acetyltransferase | Acetyl-CoA + L-Glutamate => CoA + H+ + N-Acetyl-L-glutamate | cytosol_0 | 2.3.1.1 | FNEB7-bin-3.genome.CDS.4285 | -
N2-Acetyl-L-ornithine:L-glutamate N-acetyltransferase | L-Glutamate + N-Acetylornithine <=> Ornithine + N-Acetyl-L-glutamate | cytosol_0 | 2.3.1.35 | FNEB7-bin-3.genome.CDS.4285 | -
L ornithine carboxy lyase putrescine forming | Ornithine + H+ => CO2 + Putrescine | cytosol_0 | 4.1.1.17 | FNEB7-bin-3.genome.CDS.7389 | -
N2-Acetyl-L-ornithine amidohydrolase | H2O + N-Acetylornithine <=> Acetate + Ornithine | cytosol_0 | 3.5.1.14, 3.5.1.16 | FNEB7-bin-3.genome.CDS.5535 | -
L Arginine 4 aminobutanoate amidinotransferase | L-Arginine + GABA <=> Ornithine + 4-Guanidinobutanoate | cytosol_0 | 2.1.4.1 | FNEB7-bin-3.genome.CDS.7414 | -
Carbamoyl-phosphate:L-ornithine carbamoyltransferase | Ornithine + Carbamoylphosphate => Phosphate + H+ + Citrulline | cytosol_0 | 2.1.3.3 | FNEB7-bin-3.genome.CDS.6787 | -
ATP:N-acetyl-L-glutamate 5-phosphotransferase | ATP + N-Acetyl-L-glutamate <=> ADP + n-acetylglutamyl-phosphate | cytosol_0 | 2.7.2.8 | ((FNEB7-bin-3.genome.CDS.6296)) or ((FNEB7-bin-3.genome.CDS.6296)) | -
N acetyl L glutamate 5 semialdehyde NADP 5 oxidoreductase phosphrylating | NADPH + H+ + n-acetylglutamyl-phosphate => NADP + Phosphate + 2-Acetamido-5-oxopentanoate | cytosol_0 | 1.2.1.38 | FNEB7-bin-3.genome.CDS.7437 | -
N2-Acetyl-L-ornithine:2-oxoglutarate aminotransferase | 2-Oxoglutarate + N-Acetylornithine <=> L-Glutamate + 2-Acetamido-5-oxopentanoate | cytosol_0 | 2.6.1.11 | FNEB7-bin-3.genome.CDS.7588 | -
4-Aminobutyraldehyde:NAD+ oxidoreductase | H2O + NADP + 4-Aminobutanal => NADPH + 2 H+ + GABA | cytosol_0 | 1.2.1.3 | FNEB7-bin-3.genome.CDS.6074 | -
4-aminobutanal:NAD+ 1-oxidoreductase | H2O + NAD + 4-Aminobutanal => NADH + 2 H+ + GABA | cytosol_0 | 1.2.1.-, 1.2.1.19, 1.2.1.3 | ((FNEB7-bin-3.genome.CDS.6074)) or ((FNEB7-bin-3.genome.CDS.6122)) | -
rxn05126 | H2O + NAD + gamma-glutamyl-gamma-butyraldehyde => NADH + 2 H+ + gamma-Glutamyl-GABA | cytosol_0 | 1.2.1.- | FNEB7-bin-3.genome.CDS.6122 | -

Genes: FNEB7-bin-3.genome.CDS.4062, FNEB7-bin-3.genome.CDS.4285, FNEB7-bin-3.genome.CDS.7358, FNEB7-bin-3.genome.CDS.7389, FNEB7-bin-3.genome.CDS.6122, FNEB7-bin-3.genome.CDS.7588, FNEB7-bin-3.genome.CDS.6296, FNEB7-bin-3.genome.CDS.7283, FNEB7-bin-3.genome.CDS.5535, FNEB7-bin-3.genome.CDS.7414, FNEB7-bin-3.genome.CDS.6074, FNEB7-bin-3.genome.CDS.4063, FNEB7-bin-3.genome.CDS.4803, FNEB7-bin-3.genome.CDS.5724, FNEB7-bin-3.genome.CDS.7437, FNEB7-bin-3.genome.CDS.6787

Subsystem: Arginine and proline metabolism